Cardiolipin Biosynthesis CL(8:0/i-19:0/22:0/22:0) (SMP0575654)

Organism: Bos taurus
Category: Metabolite Pathway / Metabolic
Propagated by homology from SMP0466204

Description
Cardiolipin (CL) is an important component of the inner mitochondrial membrane where it constitutes about 20% of the total lipid composition. It is essential for the optimal function of numerous enzymes that are involved in mitochondrial energy metabolism (Wikipedia). Cardiolipin biosynthesis occurs mainly in the mitochondria, but there also exists an alternative synthesis route for CDP-diacylglycerol that takes place in the endoplasmic reticulum. This second route may supplement this pathway. All membrane-localized enzymes are coloured dark green in the image. First, dihydroxyacetone phosphate (or glycerone phosphate) from glycolysis is used by the cytosolic enzyme glycerol-3-phosphate dehydrogenase [NAD(+)] to synthesize sn-glycerol 3-phosphate. Second, the mitochondrial outer membrane enzyme glycerol-3-phosphate acyltransferase esterifies an acyl-group to the sn-1 position of sn-glycerol 3-phosphate to form 1-acyl-sn-glycerol 3-phosphate (lysophosphatidic acid or LPA). Third, the enzyme 1-acyl-sn-glycerol-3-phosphate acyltransferase converts LPA into phosphatidic acid (PA or 1,2-diacyl-sn-glycerol 3-phosphate) by esterifying an acyl-group to the sn-2 position of the glycerol backbone. PA is then transferred to the inner mitochondrial membrane to continue cardiolipin synthesis. Fourth, magnesium-dependent phosphatidate cytidylyltransferase catalyzes the conversion of PA into CDP-diacylglycerol. Fifth, CDP-diacylglycerol--glycerol-3-phosphate 3-phosphatidyltransferase synthesizes phosphatidylglycerophosphate (PGP). Sixth, phosphatidylglycerophosphatase and protein-tyrosine phosphatase dephosphorylates PGP to form phosphatidylglycerol (PG). Last, cardiolipin synthase catalyzes the synthesis of cardiolipin by transferring a phosphatidyl group from a second CDP-diacylglycerol to PG. It requires a divalent metal cation cofactor.

Reactions among these elements
1. Dihydroxyacetone phosphate + NADH => Glycerol 3-phosphate + NAD; catalyst: Glycerol-3-phosphate dehydrogenase [NAD(+)], cytoplasmic (GPD1)
2. Octanoyl-CoA + Glycerol 3-phosphate => Coenzyme A + LysoPA(8:0/0:0); catalyst: Glycerol-3-phosphate acyltransferase (GNPAT)
3. LysoPA(8:0/0:0) + Isononadecanoyl-CoA => Coenzyme A + PA(8:0/i-19:0); catalyst: 1-Acyl-sn-glycerol-3-phosphate acyltransferase epsilon

Proteins
Glycerol-3-phosphate dehydrogenase [NAD(+)], cytoplasmic (GPD1, Q5EA88); Glycerol-3-phosphate dehydrogenase [NAD(+)], cytoplasmic (GPD1, Q2HJE6); Phosphatidate cytidylyltransferase 2 (CDS2, A0JNC1); CDP-diacylglycerol--glycerol-3-phosphate 3-phosphatidyltransferase, mitochondrial (PGS1, Q2KJ28); Glycerol-3-phosphate acyltransferase; 1-Acyl-sn-glycerol-3-phosphate acyltransferase epsilon; Phosphatidylglycerophosphatase and protein-tyrosine phosphatase 1; Cardiolipin synthase

Genes in the diagram
GPAM, AGPAT4, PTPMT1, CRLS1

Metabolites
CDP-DG(22:0/22:0); Coenzyme A; Cytidine monophosphate; Cytidine triphosphate; Dihydroxyacetone phosphate; Glycerol 3-phosphate; Hydrogen Ion; Isononadecanoyl-CoA; LysoPA(8:0/0:0); NAD; NADH; Octanoyl-CoA; PA(8:0/i-19:0); PG(16:0/16:0); Phosphate; Pyrophosphate; Water

References
PMID 16305752, PMID 16276094, PMID 19393038